One subsystem of AGORA2 Streptococcus mutans TCI 242, a genome-scale metabolic model of Streptococcus mutans TCI 242, version 2.01: 23 reactions and 31 genes.

reaction | equation | compartment | EC | gene rule | PMID
Carbamoyl-Phosphate Synthase (Glutamine-Hydrolysing) | 2 ATP + L-glutamine + H2O + Bicarbonate → 2 ADP + Carbamoyl phosphate + L-glutamate + 2 H+ + phosphate | cytosol | 6.3.5.5 | (KAM_RS0103830 or I6L88_RS04960 [WP_002262008.1]) and (KAM_RS0103835 or WP_002262009.1) | -
aspartate carbamoyltransferase | L-aspartate + Carbamoyl phosphate → N-Carbamoyl-L-aspartate + H+ + phosphate | cytosol | 2.1.3.2 | (WP_002262007.1 or KAM_RS0103825) or (KAM_RS0101105 or ptcA [WP_002282737.1]) | -
Dihydroorotase | (S)-dihydroorotate + H2O ⇌ N-Carbamoyl-L-aspartate + H+ | cytosol | 3.5.2.3 | KAM_RS0105460 or WP_002269340.1 | -
CTP Synthase (Glutamine) | ATP + L-glutamine + H2O + UTP → ADP + CTP + L-glutamate + 2 H+ + phosphate | cytosol | 6.3.4.2 | KAM_RS0100420 or (WP_019319346.1 or KAM_RS0101425) | -
dihydoorotic acid dehydrogenase (quinone8) | (S)-dihydroorotate + Ubiquinone-8 → Orotate + Ubiquinol-8 | cytosol | 1.3.5.2 | (KAM_RS0105510 or KAM_RS0102640) and (WP_019319405.1 or KAM_RS0105515) | -
Orotidine-5-phosphate pyrophosphate phosphoribosyltransferase | Orotate + 5-Phospho-alpha-D-ribose 1-diphosphate → Orotidine 5-phosphate + Diphosphate | cytosol | 2.4.2.10 | (KAM_RS0105500 or WP_002274143.1) or (KAM_RS0100180 or purF [WP_002263130.1]) | -
Orotidine-5-Phosphate Decarboxylase | H+ + Orotidine 5-phosphate → CO2 + UMP | cytosol | 4.1.1.23 | KAM_RS0105505 or WP_002267463.1 | -
dihydroorotic acid (menaquinone-8) | (S)-dihydroorotate + Menaquinone 8 → Menaquinol 8 + Orotate | cytosol | 1.3.5.2 | (KAM_RS0105515 or WP_019319405.1) and (KAM_RS0105510 or KAM_RS0102640) | -
Uridine Kinase (ATP:Uridine) | ATP + Uridine → ADP + H+ + UMP | cytosol | 2.7.1.213, 2.7.1.48 | KAM_RS0106230 or WP_002262709.1 | -
cytidine kinase (dCTP:Cytidine) | Cytidine + dCTP → CMP + dCDP + H+ | cytosol | 2.7.1.48 | KAM_RS0106230 | -
cytidine kinase (dUTP:Cytidine) | Cytidine + dUTP → CMP + dUDP + H+ | cytosol | 2.7.1.48 | KAM_RS0106230 | -
cytidine kinase (dATP:Cytidine) | Cytidine + dATP → CMP + dADP + H+ | cytosol | 2.7.1.48 | KAM_RS0106230 | -
cytidine kinase (dGTP:Cytidine) | Cytidine + dGTP → CMP + dGDP + H+ | cytosol | 2.7.1.48 | KAM_RS0106230 | -
cytidine kinase (dTTP:Cytidine) | Cytidine + dTTP → CMP + dTDP + H+ | cytosol | 2.7.1.48 | KAM_RS0106230 | -
uridine kinase (GTP:Uridine) | GTP + Uridine → GDP + H+ + UMP | cytosol | 2.7.1.48 | KAM_RS0106230 or WP_002262709.1 | -
uridine kinase (ITP:Uridine) | ITP(3-) + Uridine → H+ + IDP(3-) + UMP | cytosol | 2.7.1.48 | KAM_RS0106230 or WP_002262709.1 | -
uridine kinase (UTP:Uridine) | Uridine + UTP → H+ + UDP + UMP | cytosol | 2.7.1.48 | KAM_RS0106230 | -
uridine kinase (dCTP:Uridine) | dCTP + Uridine → dCDP + H+ + UMP | cytosol | 2.7.1.48 | KAM_RS0106230 | -
uridine kinase (dUTP:Uridine) | dUTP + Uridine → dUDP + H+ + UMP | cytosol | 2.7.1.48 | KAM_RS0106230 | -
uridine kinase (dATP:Uridine) | dATP + Uridine → dADP + H+ + UMP | cytosol | 2.7.1.48 | KAM_RS0106230 | -
uridine kinase (dGTP:Uridine) | dGTP + Uridine → dGDP + H+ + UMP | cytosol | 2.7.1.48 | KAM_RS0106230 | -
uridine kinase (dTTP:Uridine) | dTTP + Uridine → dTDP + H+ + UMP | cytosol | 2.7.1.48 | KAM_RS0106230 | -
yUMP synthetase | alpha-D-Ribose 5-phosphate + uracil ⇌ H2O + Pseudouridine 5-phosphate | cytosol | 4.2.1.70 | (KAM_RS0105135 and KAM_RS0100370) or ((WP_002262563.1 or KAM_RS0107720) and KAM_RS0102830 and unknown genes and KAM_RS0103805 and unknown gene) | -

Genes: WP_002262007.1, KAM_RS0103825, KAM_RS0101105, ptcA, KAM_RS0103830, I6L88_RS04960, KAM_RS0103835, WP_002262009.1, KAM_RS0100420, WP_019319346.1, KAM_RS0101425, KAM_RS0105510, KAM_RS0102640, WP_019319405.1, KAM_RS0105515, KAM_RS0105460, WP_002269340.1, KAM_RS0105505, WP_002267463.1, KAM_RS0105500, WP_002274143.1, KAM_RS0100180, purF, KAM_RS0106230, WP_002262709.1, KAM_RS0105135, KAM_RS0100370, WP_002262563.1, KAM_RS0107720, KAM_RS0102830, KAM_RS0103805

Subsystem: Pyrimidine synthesis